Carbon fixation in photosynthetic organisms in Chlamydia trachomatis E/Bour
Subsystem of Path2Models BMID000000142388, a genome-scale metabolic model of Chlamydia trachomatis E/Bour. It holds 17 reactions and 19 genes.
The model assigns no subsystems; reactions are grouped by the KEGG pathway of their KEGG reaction, so a group may be only a fragment of its pathway. Arrows are two-way because the pipeline did not curate directions.

- 3-phosphonato-D-glyceroyl phosphate(4-) + ADP ⇌ 3-phospho-D-glycerate + ATP in the intracellular. ATP:3-phospho-D-glycerate 1-phosphotransferase (EC 2.7.2.3), encoded by BOUR_00741 or MetaCyc_GJU4_733_MONOMER.
- H(+) + 3-phosphonato-D-glyceroyl phosphate(4-) + NADPH ⇌ NADP(+) + D-glyceraldehyde 3-phosphate + phosphate in the intracellular. D-glyceraldehyde-3-phosphate:NADP+ oxidoreductase (phosphorylating) (EC 1.2.1.13, 1.2.1.59), encoded by BOUR_00541 or MetaCyc_GJU4_536_MONOMER.
- H(+) + NADH(2-) + 3-phosphonato-D-glyceroyl phosphate(4-) ⇌ D-glyceraldehyde 3-phosphate + NAD(+) + phosphate in the intracellular. D-glyceraldehyde-3-phosphate:NAD+ oxidoreductase (phosphorylating) (EC 1.2.1.12, 1.2.1.13, 1.2.1.59), encoded by BOUR_00541.
- glycerone phosphate ⇌ D-glyceraldehyde 3-phosphate in the intracellular. D-glyceraldehyde-3-phosphate aldose-ketose-isomerase (EC 5.3.1.1), encoded by BOUR_00346 or MetaCyc_GJU4_346_MONOMER.
- sedoheptulose 7-phosphate(2-) + D-glyceraldehyde 3-phosphate ⇌ D-xylulose 5-phosphate(2-) + D-ribose 5-phosphate in the intracellular. Sedoheptulose-7-phosphate:D-glyceraldehyde-3-phosphate glycolaldehyde transferase (EC 2.2.1.1), encoded by BOUR_00806 or MetaCyc_GJU4_798_MONOMER.
- D-ribulose 5-phosphate(2-) ⇌ D-ribose 5-phosphate in the intracellular. D-ribose-5-phosphate aldose-ketose-isomerase (EC 5.3.1.20, 5.3.1.6), encoded by BOUR_00223 or MetaCyc_GJU4_224_MONOMER.
- D-xylulose 5-phosphate(2-) ⇌ D-ribulose 5-phosphate(2-) in the intracellular. D-Ribulose-5-phosphate 3-epimerase (EC 5.1.3.1), encoded by BOUR_00125 or MetaCyc_GJU4_125_MONOMER.
- D-xylulose 5-phosphate(2-) + D-erythrose 4-phosphate(2-) ⇌ D-glyceraldehyde 3-phosphate + beta-D-fructofuranose 6-phosphate(2-) in the intracellular. D-Fructose 6-phosphate:D-glyceraldehyde-3-phosphate glycolaldehyde transferase (EC 2.2.1.1), encoded by BOUR_00806 or MetaCyc_GJU4_798_MONOMER.
- D-fructofuranose 1,6-bisphosphate(4-) ⇌ D-glyceraldehyde 3-phosphate + glycerone phosphate in the intracellular. D-fructose-1,6-bisphosphate D-glyceraldehyde-3-phosphate-lyase (glycerone-phosphate-forming) (EC 4.1.2.13), encoded by MetaCyc_GJU4_226_MONOMER.
- H2O + D-fructofuranose 1,6-bisphosphate(4-) ⇌ beta-D-fructofuranose 6-phosphate(2-) + phosphate in the intracellular. D-Fructose-1,6-bisphosphate 1-phosphohydrolase (EC 3.1.3.11), encoded by BOUR_00213.
- H(+) + NADH(2-) + oxaloacetate ⇌ NAD(+) + (S)-malate in the intracellular. (S)-malate:NAD+ oxidoreductase (EC 1.1.1.299, 1.1.1.37, 1.1.1.38), encoded by BOUR_00400.
- H(+) + oxaloacetate + NADPH ⇌ NADP(+) + (S)-malate in the intracellular. (S)-malate:NADP+ oxidoreductase (EC 1.1.1.299, 1.1.1.82), encoded by BOUR_00400 or MetaCyc_GJU4_397_MONOMER.
- NAD(+) + (S)-malate ⇌ NADH(2-) + CO(2) + pyruvate in the intracellular. (S)-malate:NAD+ oxidoreductase (decarboxylating) (EC 1.1.1.38, 1.1.1.39, 1.1.1.40, 4.1.1.3), encoded by MetaCyc_GJU4_397_MONOMER.
- CO(2) + ADP + phosphoenolpyruvate ⇌ ATP + oxaloacetate in the intracellular. ATP:oxaloacetate carboxy-lyase (transphosphorylating;phosphoenolpyruvate-forming) (EC 4.1.1.49), encoded by BOUR_00759 or MetaCyc_GJU4_751_MONOMER.
- H(+) + oxaloacetate + phosphate ⇌ CO(2) + H2O + phosphoenolpyruvate in the intracellular. phosphate:oxaloacetate carboxy-lyase (adding phosphate;phosphoenolpyruvate-forming) (EC 4.1.1.31), encoded by BOUR_00759.
- CO(2) + pyruvate + NADPH ⇌ NADP(+) + (S)-malate in the intracellular. (S)-Malate:NADP+ oxidoreductase(oxaloacetate-decarboxylating) (EC 1.1.1.38, 1.1.1.39, 1.1.1.40, 4.1.1.3), encoded by MetaCyc_GJU4_397_MONOMER.
- oxaloacetate + L-glutamate ⇌ 2-oxoglutarate + L-aspartate(1-) in the intracellular. L-Aspartate:2-oxoglutarate aminotransferase (EC 2.6.1.1), encoded by MetaCyc_GJU4_672_MONOMER.

Genes: BOUR_00541, BOUR_00346, MetaCyc_GJU4_346_MONOMER, BOUR_00741, MetaCyc_GJU4_733_MONOMER, BOUR_00400, BOUR_00806, MetaCyc_GJU4_798_MONOMER, BOUR_00223, MetaCyc_GJU4_224_MONOMER, BOUR_00125, MetaCyc_GJU4_125_MONOMER, MetaCyc_GJU4_536_MONOMER, BOUR_00759, MetaCyc_GJU4_751_MONOMER, BOUR_00213, MetaCyc_GJU4_397_MONOMER, MetaCyc_GJU4_226_MONOMER, MetaCyc_GJU4_672_MONOMER